One subsystem of AGORA2 Staphylococcus aureus subsp aureus WBG10049, a genome-scale metabolic model of Staphylococcus aureus subsp aureus WBG10049, version 2.01: 3 reactions and 5 genes.

reaction | equation | compartment | EC | gene rule | PMID
prephenate dehydrogenase | NAD+ + Prephenate → 3-(4-hydroxyphenyl)pyruvate + CO2 + NADH | cytosol | 1.3.1.12 | 585160.3.847_15.peg | -
Tyrosine Transaminase | 2-Oxoglutarate + L-tyrosine ⇌ 3-(4-hydroxyphenyl)pyruvate + L-glutamate | cytosol | 2.6.1.1, 2.6.1.5, 2.6.1.57, 2.6.1.9 | 585160.3.1479_21.peg or 585160.3.2332_21.peg or 585160.3.250_17.peg | -
PrephenateNADP+ oxidoreductase(decarboxylating) | NADP+ + Prephenate → 3-(4-hydroxyphenyl)pyruvate + CO2 + NADPH | cytosol | 1.3.1.13 | SAXG_RS10580 | -

Subsystem: Tyrosine metabolism